Pathway: Arginine and proline metabolism - Amedibacterium intestinale 9CBEGH2
KEGG pathway absi00330
Organism: Amedibacterium intestinale 9CBEGH2 (Prokaryotes > Bacteria > other Bacillota > Amedibacterium)
Genes are placed on KEGG's reference pathway by orthology. The organism may not use every step.
Class: Metabolism > Amino acid metabolism

## Reactions
N4-Acetylaminobutanal => 4-Acetamidobutanoate. N4-Acetylaminobutanal + NAD+ + H2O <=> 4-Acetamidobutanoate + NADH + H+ (R05050, EC 1.2.1.3). Catalysed by aldehyde dehydrogenase (NAD+): A9CBEGH2_11240.
(S)-1-Pyrroline-5-carboxylate <=> L-Proline. L-Proline + NADP+ <=> (S)-1-Pyrroline-5-carboxylate + NADPH + H+ (R01251, EC 1.5.1.2). Catalysed by pyrroline-5-carboxylate reductase: proC (A9CBEGH2_00470).
(S)-1-Pyrroline-5-carboxylate <=> L-Proline. L-Proline + NAD+ <=> (S)-1-Pyrroline-5-carboxylate + NADH + H+ (R01248, EC 1.5.1.2). Catalysed by pyrroline-5-carboxylate reductase: proC.
4-Aminobutyraldehyde => 4-Aminobutanoate. 4-Aminobutyraldehyde + NADP+ + H2O <=> 4-Aminobutanoate + NADPH + H+ (R01986, EC 1.2.1.3). Catalysed by aldehyde dehydrogenase (NAD+): A9CBEGH2_11240.
4-Aminobutyraldehyde => 4-Aminobutanoate. 4-Aminobutyraldehyde + NAD+ + H2O <=> 4-Aminobutanoate + NADH + H+ (R02549, EC 1.2.1.3). Catalysed by aldehyde dehydrogenase (NAD+): A9CBEGH2_11240.
Putrescine => N-Acetylputrescine. Acetyl-CoA + Putrescine <=> CoA + N-Acetylputrescine (R01154, EC 2.3.1.57). Catalysed by diamine N-acetyltransferase: A9CBEGH2_19750.
L-1-Pyrroline-3-hydroxy-5-carboxylate => Hydroxyproline. Hydroxyproline + NAD+ <=> L-1-Pyrroline-3-hydroxy-5-carboxylate + NADH + H+ (R03291, EC 1.5.1.2). Catalysed by pyrroline-5-carboxylate reductase: proC.
Hydroxyproline => (S)-1-Pyrroline-5-carboxylate. Hydroxyproline <=> (S)-1-Pyrroline-5-carboxylate + H2O (R11819, EC 4.2.1.172). Catalysed by trans-4-hydroxy-L-proline dehydratase: pflD_1 (A9CBEGH2_00460).
L-1-Pyrroline-3-hydroxy-5-carboxylate => Hydroxyproline. Hydroxyproline + NADP+ <=> L-1-Pyrroline-3-hydroxy-5-carboxylate + NADPH + H+ (R03293, EC 1.5.1.2). Catalysed by pyrroline-5-carboxylate reductase: proC.
